Ascorbate and aldarate metabolism - Tetragenococcus halophilus YJ1
KEGG pathway tey00053
Organism: Tetragenococcus halophilus YJ1 (Prokaryotes > Bacteria > Bacilli > Tetragenococcus)
Projected from a reference pathway through KEGG orthologs, so not all of it need apply to this organism.
Class: Metabolism > Carbohydrate metabolism

Reactions:
* UDP-glucose => UDP-glucuronate. UDP-glucose + H2O + 2 NAD+ <=> UDP-glucuronate + 2 NADH + 2 H+ (R00286, EC 1.1.1.22). Catalysed by UDPglucose 6-dehydrogenase: GLW17_04935, GLW17_04955, GLW17_05005.
* Ascorbate => L-Ascorbate 6-phosphate. Protein N(pi)-phospho-L-histidine + Ascorbate <=> Protein histidine + L-Ascorbate 6-phosphate (R07671, EC 2.7.1.194). Catalysed by ascorbate PTS system EIIA or EIIAB component: GLW17_04620; ascorbate PTS system EIIB component: GLW17_04180, GLW17_11695; ascorbate PTS system EIIC component: GLW17_04175, GLW17_11700.
* D-Glucuronolactone <=> D-Glucarate. D-Glucuronolactone + NAD+ + 2 H2O <=> D-Glucarate + NADH + H+ (R02957, EC 1.2.1.3). Catalysed by aldehyde dehydrogenase (NAD+): GLW17_01075.
* 2,5-Dioxopentanoate <=> 2-Oxoglutarate. 2,5-Dioxopentanoate + NADP+ + H2O <=> 2-Oxoglutarate + NADPH + H+ (R00264, EC 1.2.1.3). Catalysed by aldehyde dehydrogenase (NAD+): GLW17_01075.
